One subsystem of lane121s003958_shovill (franciscozorrilla/soil_auxo), a genome-scale metabolic model of an organism or community that the file does not name: 23 reactions and 22 genes.
The model file names no subsystems; reactions are grouped by the subsystem or pathway that their identifiers have in BiGG, VMH, KEGG or MetaCyc, so a group may be only a fragment of its pathway.

- L-Aspartate + GTP + IMP → N6-(1,2-Dicarboxyethyl)-AMP + GDP + 2 H+ + Phosphate in the cytosol. Adenylosuccinate synthase (EC 6.3.4.4), encoded by contig00014_98.
- N6-(1,2-Dicarboxyethyl)-AMP ⇌ AMP + Fumarate in the cytosol. Adenylsuccinate lyase (EC 4.3.2.2), encoded by contig00010_10.
- (S)-2-[5-Amino-1-(5-phospho-D-ribosyl)imidazole-4-carboxamido]succinate ⇌ 5-Amino-1-(5-Phospho-D-ribosyl)imidazole-4-carboxamide + Fumarate in the cytosol. Adenylosuccinate lyase (EC 4.3.2.2), encoded by contig00010_10.
- 10-Formyltetrahydrofolate + 5-Amino-1-(5-Phospho-D-ribosyl)imidazole-4-carboxamide ⇌ 5-Formamido-1-(5-phospho-D-ribosyl)imidazole-4-carboxamide + 5,6,7,8-Tetrahydrofolate in the cytosol. Phosphoribosylaminoimidazolecarboxamide formyltransferase (EC 2.1.2.3), encoded by contig00010_18.
- H2O + IMP ⇌ 5-Formamido-1-(5-phospho-D-ribosyl)imidazole-4-carboxamide in the cytosol. IMP cyclohydrolase (EC 2.1.2.3, 3.5.4.10), encoded by contig00010_18.
- 10-Formyltetrahydrofolate + N1-(5-Phospho-D-ribosyl)glycinamide ⇌ N2-Formyl-N1-(5-phospho-D-ribosyl)glycinamide + H+ + 5,6,7,8-Tetrahydrofolate in the cytosol. Phosphoribosylglycinamide formyltransferase (EC 2.1.2.2), encoded by contig00010_17.
- L-Aspartate + Carbamoyl phosphate → N-Carbamoyl-L-aspartate + H+ + Phosphate in the cytosol. Aspartate carbamoyltransferase (EC 2.1.3.2), encoded by contig00002_43.
- (S)-Dihydroorotate + H2O ⇌ N-Carbamoyl-L-aspartate + H+ in the cytosol. Dihydroorotase (EC 3.5.2.3), encoded by contig00002_44.
- ATP + L-Glutamine + H2O + UTP → ADP + CTP + L-Glutamate + 2 H+ + Phosphate in the cytosol. CTP synthase (glutamine) (EC 6.3.4.2), encoded by contig00022_12.
- (S)-Dihydroorotate + Ubiquinone-8 → Orotate + Ubiquinol-8 in the cytosol. Dihydoorotic acid dehydrogenase (quinone8), encoded by contig00001_387.
- Orotidine 5'-phosphate + Diphosphate ⇌ Orotate + 5-Phospho-alpha-D-ribose 1-diphosphate in the cytosol. Orotate phosphoribosyltransferase (EC 2.4.2.10), encoded by contig00002_48.
- L-Glutamine + H2O + 5-Phospho-alpha-D-ribose 1-diphosphate → L-Glutamate + Diphosphate + 5-Phospho-beta-D-ribosylamine in the cytosol. Glutamine phosphoribosyldiphosphate amidotransferase (EC 2.4.2.14), encoded by contig00010_15.
- ATP + Glycine + 5-Phospho-beta-D-ribosylamine ⇌ ADP + N1-(5-Phospho-D-ribosyl)glycinamide + H+ + Phosphate in the cytosol. Phosphoribosylglycinamide synthase (EC 6.3.4.13), encoded by contig00010_19.
- ATP + Formate + N1-(5-Phospho-D-ribosyl)glycinamide → ADP + N2-Formyl-N1-(5-phospho-D-ribosyl)glycinamide + H+ + Phosphate in the cytosol. GAR transformylase-T (EC 2.1.2.-), encoded by contig00002_460.
- (S)-Dihydroorotate + Menaquinone 8 → Menaquinol 8 + Orotate in the cytosol. Dihydroorotic acid (menaquinone-8), encoded by contig00001_387 or (contig00005_300 and contig00005_301).
- (S)-Dihydroorotate + O2 → Hydrogen peroxide + Orotate in the cytosol. Dihydoorotic acid dehydrogenase  irreversible (EC 1.3.99.11), encoded by contig00019_62.
- H2O + IMP + NAD+ → H+ + NADH + Xanthosine 5'-phosphate in the cytosol. IMP dehydrogenase (EC 1.1.1.205), encoded by contig00002_186 or contig00022_65.
- ATP + L-Glutamine + H2O + Xanthosine 5'-phosphate → AMP + L-Glutamate + GMP + 2 H+ + Diphosphate in the cytosol. GMP synthase (EC 6.3.5.2), encoded by contig00013_142.
- DATP + GMP ⇌ DADP + GDP in the cytosol. Guanylate kinase  GMPdATP (EC 2.7.4.8), encoded by contig00002_201.
- H+ + Orotidine 5'-phosphate → CO2 + UMP in the cytosol. Orotidine-5'-phosphate decarboxylase (EC 4.1.1.23), encoded by contig00002_47.
- ATP + 2-(Formamido)-N1-(5-phospho-D-ribosyl)acetamidine → ADP + 5-amino-1-(5-phospho-D-ribosyl)imidazole + H+ + Phosphate in the cytosol. Phosphoribosylaminoimidazole synthase (EC 6.3.3.1), encoded by contig00010_16.
- 5-amino-1-(5-phospho-D-ribosyl)imidazole-4-carboxylate + L-Aspartate + ATP → (S)-2-[5-Amino-1-(5-phospho-D-ribosyl)imidazole-4-carboxamido]succinate + ADP + H+ + Phosphate in the cytosol. Phosphoribosylaminoimidazolesuccinocarboxamide synthase (EC 6.3.2.6), encoded by contig00010_11.
- Alpha-D-Ribose 5-phosphate + Uracil ⇌ H2O + Pseudouridine 5 phosphate in the cytosol. YUMP synthetase, no gene assigned.

Subsystem: Purine and Pyrimidine Biosynthesis